Tryptophan metabolism - Polynucleobacter sp. SHI8
KEGG pathway poln00380
Organism: Polynucleobacter sp. SHI8 (Prokaryotes > Bacteria > Betaproteobacteria > Polynucleobacter)
Derived from the reference map by orthology, which does not show that the pathway is active here.
Only part of this genome's gene assignments is listed here.
Class: Metabolism > Amino acid metabolism

Reactions:
  3-Hydroxyanthranilate => Cinnavalininate. 2 3-Hydroxyanthranilate + 4 Oxygen <=> Cinnavalininate + 2 Superoxide + 2 Hydrogen peroxide + 2 H+ (R02670, EC 1.11.1.21). Catalysed by catalase-peroxidase: katG (PSHI8_23730).
  (Indol-3-yl)acetamide => Indole-3-acetate. (Indol-3-yl)acetamide + H2O <=> Indole-3-acetate + Ammonia (R03096, EC 3.5.1.4). Catalysed by amidase: PSHI8_03530.
  2-Oxoadipate => Glutaryl-CoA. 2-Oxoadipate + CoA + NAD+ <=> Glutaryl-CoA + CO2 + NADH + H+ (R01933, EC 1.2.1.-). Catalysed by 2-oxoglutarate dehydrogenase E2 component (dihydrolipoamide succinyltransferase): sucB (PSHI8_16310).
  Glutaryl-CoA => Crotonoyl-CoA. Glutaryl-CoA + Electron-transferring flavoprotein <=> Crotonoyl-CoA + Reduced electron-transferring flavoprotein + CO2 (R02488, EC 1.3.8.6). Catalysed by glutaryl-CoA dehydrogenase: gcdH (PSHI8_10670).
  Acetoacetyl-CoA => Acetyl-CoA. 2 Acetyl-CoA <=> CoA + Acetoacetyl-CoA (R00238, EC 2.3.1.9). Catalysed by acetyl-CoA C-acetyltransferase: PSHI8_11670.
